Microbial metabolism in diverse environments - Aeromonas sp. 2692-1 (part 2 of 2)
KEGG pathway aej01120
Organism: Aeromonas sp. 2692-1 (Prokaryotes > Bacteria > other Gammaproteobacteria > Aeromonas)
Genes are placed on KEGG's reference pathway by orthology. The organism may not use every step.

## Further reactions
Hydrogen sulfide <=> Sulfur. Hydrogen sulfide + 2 Ferricytochrome c <=> Sulfur + 2 Ferrocytochrome c + 2 H+ (R09499, EC 1.8.2.3). Catalysed by cytochrome subunit of sulfide dehydrogenase: E5E97_19165.
Acetaldehyde <=> Acetate. Acetaldehyde + NADP+ + H2O <=> Acetate + NADPH + H+ (R00711, EC 1.2.1.-). Catalysed by aldehyde dehydrogenase: E5E97_10865.
Glycolate <=> Glyoxylate. Glycolate + NAD+ <=> Glyoxylate + NADH + H+ (R00717, EC 1.1.1.29). Catalysed by glycerate dehydrogenase: E5E97_22095.
Fumarate + Acetoacetate <=> 4-Fumarylacetoacetate. Acetoacetate + Fumarate <=> 4-Fumarylacetoacetate + H2O (R01364, EC 3.7.1.2). Catalysed by fumarylacetoacetate (FAA) hydrolase: E5E97_18620.
(S)-Malate <=> Glyoxylate. (S)-Malate + CoA <=> Acetyl-CoA + H2O + Glyoxylate (R00472, EC 2.3.3.9). Catalysed by malate synthase: E5E97_19450.
Pyruvate <=> Phosphoenolpyruvate. ATP + Pyruvate <=> ADP + Phosphoenolpyruvate (R00200, EC 2.7.1.40). Catalysed by pyruvate kinase: pyk (E5E97_04185), pyk (E5E97_11400), pykF (E5E97_20875).
Phosphonoacetaldehyde <=> Acetaldehyde. Phosphonoacetaldehyde + H2O <=> Acetaldehyde + Orthophosphate (R00747, EC 3.11.1.1). Catalysed by phosphonoacetaldehyde hydrolase: E5E97_14940.
Pyruvate <=> Acetyl-CoA. Pyruvate + CoA + NAD+ <=> Acetyl-CoA + CO2 + NADH + H+ (R00209, EC 1.2.1.104). Catalysed by pyruvate dehydrogenase E1 component: aceE (E5E97_02055); dihydrolipoyl dehydrogenase: lpdA (E5E97_02045); pyruvate dehydrogenase E2 component (dihydrolipoyllysine-residue acetyltransferase): aceF (E5E97_02050).
Pyruvate <=> Acetyl-CoA. Acetyl-CoA + Formate <=> CoA + Pyruvate (R00212, EC 2.3.1.54). Catalysed by formate C-acetyltransferase: pflB (E5E97_14945).
Succinate semialdehyde <=> Succinate. Succinate semialdehyde + NAD+ + H2O <=> Succinate + NADH + H+ (R00713, EC 1.2.1.16). Catalysed by succinate-semialdehyde dehydrogenase / glutarate-semialdehyde dehydrogenase: E5E97_20590.
Succinate semialdehyde <=> Succinate. Succinate semialdehyde + NADP+ + H2O <=> Succinate + NADPH + H+ (R00714, EC 1.2.1.16, 1.2.1.79). Catalysed by succinate-semialdehyde dehydrogenase / glutarate-semialdehyde dehydrogenase: E5E97_20590.
L-Glutamate <=> L-Glutamine. 2 L-Glutamate + NADP+ <=> L-Glutamine + 2-Oxoglutarate + NADPH + H+ (R00114, EC 1.4.1.13). Catalysed by glutamate synthase (NADPH) large chain: gltB; glutamate synthase (NADPH) small chain: E5E97_18860.
L-Glutamate <=> 2-Oxoglutarate. L-Glutamate + NAD+ + H2O <=> 2-Oxoglutarate + Ammonia + NADH + H+ (R00243, EC 1.4.1.2). Catalysed by glutamate dehydrogenase: E5E97_16015.
2-Oxoglutarate <=> Succinyl-CoA. 2-Oxoglutarate + CoA + NAD+ <=> Succinyl-CoA + CO2 + NADH + H+ (R08549, EC 1.2.1.105). Catalysed by 2-oxoglutarate dehydrogenase E1 component: sucA (E5E97_14870); dihydrolipoyl dehydrogenase: lpdA; 2-oxoglutarate dehydrogenase E2 component (dihydrolipoamide succinyltransferase): odhB (E5E97_14875).
L-Glutamate <=> 4-Aminobutanoate. L-Glutamate <=> 4-Aminobutanoate + CO2 (R00261, EC 4.1.1.15). Catalysed by glutamate decarboxylase: E5E97_23475.
4-Aminobutanoate <=> Succinate semialdehyde. 4-Aminobutanoate + 2-Oxoglutarate <=> Succinate semialdehyde + L-Glutamate (R01648, EC 2.6.1.19). Catalysed by 4-aminobutyrate aminotransferase / (S)-3-amino-2-methylpropionate transaminase / 5-aminovalerate transaminase: gabT.
L-Glutamate <=> L-Glutamyl-tRNA(Glu). tRNA(Glu) + L-Glutamate + ATP <=> L-Glutamyl-tRNA(Glu) + Diphosphate + AMP (R05578, EC 6.1.1.17). Catalysed by glutamyl-tRNA synthetase: gltX (E5E97_23195).
L-Glutamyl-tRNA(Glu) <=> (S)-4-Amino-5-oxopentanoate. L-Glutamyl-tRNA(Glu) + NADPH + H+ <=> (S)-4-Amino-5-oxopentanoate + tRNA(Glu) + NADP+ (R04109, EC 1.2.1.70). Catalysed by glutamyl-tRNA reductase: hemA (E5E97_21390).
(S)-4-Amino-5-oxopentanoate <=> 5-Aminolevulinate. 5-Aminolevulinate <=> (S)-4-Amino-5-oxopentanoate (R02272, EC 5.4.3.8). Catalysed by glutamate-1-semialdehyde 2,1-aminomutase: hemL (E5E97_00015).
5-Aminolevulinate <=> Porphobilinogen. 2 5-Aminolevulinate <=> Porphobilinogen + 2 H2O (R00036, EC 4.2.1.24). Catalysed by porphobilinogen synthase: hemB (E5E97_04615).
Porphobilinogen <=> Hydroxymethylbilane. 4 Porphobilinogen + H2O <=> Hydroxymethylbilane + 4 Ammonia (R00084, EC 2.5.1.61). Catalysed by hydroxymethylbilane synthase: hemC (E5E97_06615).
Hydroxymethylbilane <=> Uroporphyrinogen III. Hydroxymethylbilane <=> Uroporphyrinogen III + H2O (R03165, EC 4.2.1.75). Catalysed by uroporphyrinogen-III synthase: E5E97_06610.
Uroporphyrinogen III <=> Precorrin 2. 2 S-Adenosyl-L-methionine + Uroporphyrinogen III <=> 2 S-Adenosyl-L-homocysteine + Precorrin 2 (R03194, EC 2.1.1.107). Catalysed by uroporphyrin-III C-methyltransferase / precorrin-2 dehydrogenase / sirohydrochlorin ferrochelatase: cobA (E5E97_00260), cobA (E5E97_03375); uroporphyrin-III C-methyltransferase: cobA (E5E97_23020); uroporphyrin-III C-methyltransferase: E5E97_06605.
Precorrin 2 <=> Sirohydrochlorin. Precorrin 2 + NAD+ <=> Sirohydrochlorin + NADH + H+ (R03947, EC 1.3.1.76). Catalysed by uroporphyrin-III C-methyltransferase / precorrin-2 dehydrogenase / sirohydrochlorin ferrochelatase: cobA.
Isocitrate <=> Glyoxylate. Isocitrate <=> Succinate + Glyoxylate (R00479, EC 4.1.3.1). Catalysed by isocitrate/methylisocitrate lyase: aceA.
Isocitrate <=> 2-Oxoglutarate. Isocitrate + NAD+ <=> 2-Oxoglutarate + CO2 + NADH + H+ (R00709, EC 1.1.1.41). Catalysed by isocitrate dehydrogenase (NAD+): E5E97_10390.
3-Phospho-D-glycerate <=> 3-Phosphonooxypyruvate. 3-Phospho-D-glycerate + NAD+ <=> 3-Phosphonooxypyruvate + NADH + H+ (R01513, EC 1.1.1.95). Catalysed by D-3-phosphoglycerate dehydrogenase / 2-oxoglutarate reductase: serA (E5E97_18990), E5E97_22715.
Glycerone phosphate <=> Methylglyoxal. Glycerone phosphate <=> Methylglyoxal + Orthophosphate (R01016, EC 4.2.3.3). Catalysed by methylglyoxal synthase: E5E97_01890.
D-Ribose 5-phosphate <=> 5-Phospho-alpha-D-ribose 1-diphosphate. ATP + D-Ribose 5-phosphate <=> AMP + 5-Phospho-alpha-D-ribose 1-diphosphate (R01049, EC 2.7.6.1). Catalysed by ribose-phosphate pyrophosphokinase: E5E97_21410.
L-Serine <=> O-Acetyl-L-serine. L-Serine + Acetyl-CoA <=> O-Acetyl-L-serine + CoA (R00586, EC 2.3.1.30). Catalysed by serine O-acetyltransferase: cysE (E5E97_05160).
Hydrogen sulfide + O-Acetyl-L-serine <=> Acetate + L-Cysteine. O-Acetyl-L-serine + Hydrogen sulfide <=> L-Cysteine + Acetate (R00897, EC 2.5.1.47). Catalysed by cysteine synthase: cysK (E5E97_20785).
L-Serine <=> 5,10-Methylenetetrahydromethanopterin. L-Serine + 5,6,7,8-Tetrahydromethanopterin <=> 5,10-Methylenetetrahydromethanopterin + Glycine + H2O (R09099, EC 2.1.2.1). Catalysed by glycine hydroxymethyltransferase: E5E97_22625.
2-Phospho-D-glycerate <=> 3-Phospho-D-glycerate (R01518, EC 5.4.2.12). Catalysed by 2,3-bisphosphoglycerate-independent phosphoglycerate mutase: gpmM (E5E97_05690).
alpha-D-Glucose 6-phosphate <=> beta-D-Fructose 6-phosphate (R02740, EC 5.3.1.9). Catalysed by glucose-6-phosphate isomerase: E5E97_04960; glucose-6-phosphate isomerase, archaeal: E5E97_15730.
Homogentisate <=> 4-Maleylacetoacetate. Homogentisate + Oxygen <=> 4-Maleylacetoacetate (R02519, EC 1.13.11.5). Catalysed by homogentisate 1,2-dioxygenase: E5E97_18625.
4-Maleylacetoacetate <=> 4-Fumarylacetoacetate (R03181, EC 5.2.1.2). Catalysed by maleylacetoacetate isomerase: maiA (E5E97_18615).
4-Hydroxybenzoate <=> Phenol. 4-Hydroxybenzoate <=> Phenol + CO2 (R01238, EC 4.1.1.61). Catalysed by flavin prenyltransferase: E5E97_00160.
Formate <=> CO2. Formate + NAD+ <=> H+ + CO2 + NADH (R00519, EC 1.17.1.9). Catalysed by formate dehydrogenase major subunit: E5E97_20930; formate dehydrogenase iron-sulfur subunit: E5E97_20925; formate dehydrogenase subunit gamma: E5E97_20920.
S-(Hydroxymethyl)glutathione <=> S-Formylglutathione. S-(Hydroxymethyl)glutathione + NAD+ <=> S-Formylglutathione + NADH + H+ (R06983, EC 1.1.1.284). Catalysed by S-(hydroxymethyl)glutathione dehydrogenase / alcohol dehydrogenase: E5E97_05275.
S-Formylglutathione <=> Formate. S-Formylglutathione + H2O <=> Formate + Glutathione (R00527, EC 3.1.2.12). Catalysed by S-formylglutathione hydrolase: fghA (E5E97_05270).
D-Gluconic acid <=> 6-Phospho-D-gluconate. ATP + D-Gluconic acid <=> ADP + 6-Phospho-D-gluconate (R01737, EC 2.7.1.12). Catalysed by gluconokinase: E5E97_05660.
L-Aspartate 4-semialdehyde <=> (2S,4S)-4-Hydroxy-2,3,4,5-tetrahydrodipicolinate. L-Aspartate 4-semialdehyde + Pyruvate <=> (2S,4S)-4-Hydroxy-2,3,4,5-tetrahydrodipicolinate + H2O (R10147, EC 4.3.3.7). Catalysed by 4-hydroxy-tetrahydrodipicolinate synthase: E5E97_01740, dapA (E5E97_09050).
3-Hydroxypimeloyl-CoA <=> 3-Oxopimeloyl-CoA. 3-Hydroxypimeloyl-CoA + NAD+ <=> 3-Oxopimeloyl-CoA + NADH + H+ (R05305, EC 1.1.1.35). Catalysed by 3-hydroxyacyl-CoA dehydrogenase / enoyl-CoA hydratase / 3-hydroxybutyryl-CoA epimerase: fadJ; 3-hydroxyacyl-CoA dehydrogenase / enoyl-CoA hydratase / 3-hydroxybutyryl-CoA epimerase / enoyl-CoA isomerase: fadB.
3-Oxopimeloyl-CoA <=> Glutaryl-CoA. 3-Oxopimeloyl-CoA + CoA <=> Glutaryl-CoA + Acetyl-CoA (R05586, EC 2.3.1.16). Catalysed by acetyl-CoA acyltransferase: fadA, fadI.
Xanthine <=> Urate. Xanthine + NAD+ + H2O <=> Urate + NADH + H+ (R02103, EC 1.17.1.4). Catalysed by xanthine dehydrogenase molybdenum-binding subunit: xdhA (E5E97_16745); xanthine dehydrogenase FAD-binding subunit: xdhB (E5E97_16740); xanthine dehydrogenase iron-sulfur-binding subunit: xdhC (E5E97_16735).
Ammonia <=> L-Glutamine. ATP + L-Glutamate + Ammonia <=> ADP + Orthophosphate + L-Glutamine (R00253, EC 6.3.1.2). Catalysed by glutamine synthetase: E5E97_03470, E5E97_05605.
Acrylic acid <=> Acrylamide. Acrylic acid + Ammonia <=> Acrylamide + H2O (R05551, EC 3.5.1.4). Catalysed by amidase: E5E97_08240.
3'-Phosphoadenylyl sulfate <=> Adenylyl sulfate. 3'-Phosphoadenylyl sulfate + H2O <=> Adenylyl sulfate + Orthophosphate (R00508, EC 3.1.3.7). Catalysed by 3'(2'), 5'-bisphosphate nucleotidase: cysQ (E5E97_07190), cysQ (E5E97_23490).
O-Succinyl-L-homoserine + Hydrogen sulfide <=> L-Homocysteine + Succinate (R01288, EC 2.5.1.48). Catalysed by cystathionine gamma-synthase: metB (E5E97_07215).
Hydrogen sulfide <=> Sulfur. Hydrogen sulfide + NAD+ <=> Sulfur + NADH + H+ (R10419, EC 1.8.1.18). Catalysed by CoA-dependent NAD(P)H sulfur oxidoreductase: E5E97_03135.
Hydrogen sulfide <=> Sulfur. Hydrogen sulfide + NADP+ <=> Sulfur + NADPH + H+ (R10438, EC 1.8.1.18). Catalysed by CoA-dependent NAD(P)H sulfur oxidoreductase: E5E97_03135.
Thiosulfate <=> Sulfite. Thiosulfate + Cyanide ion <=> Sulfite + Thiocyanate (R01931, EC 2.8.1.1). Catalysed by thiosulfate sulfurtransferase: glpE (E5E97_04695).
Thiosulfate <=> Tetrathionate. Tetrathionate + 2 e- <=> 2 Thiosulfate (R10150). Catalysed by tetrathionate reductase subunit A: ttrA (E5E97_22370); tetrathionate reductase subunit B: E5E97_22380; tetrathionate reductase subunit C: E5E97_22375.
Carbamoyl phosphate <=> Ammonia + CO2. ATP + Ammonia + HCO3- <=> ADP + Carbamoyl phosphate + H2O (R00150, EC 2.7.2.2). Catalysed by carbamate kinase: arcC (E5E97_03230), arcC (E5E97_16805).
D-Glucose 1-phosphate <=> UDP-glucose. UTP + D-Glucose 1-phosphate <=> Diphosphate + UDP-glucose (R00289, EC 2.7.7.9). Catalysed by UTP--glucose-1-phosphate uridylyltransferase: galU (E5E97_13590), galU (E5E97_23500).
UDP-glucose <=> UDP-glucuronate. UDP-glucose + H2O + 2 NAD+ <=> UDP-glucuronate + 2 NADH + 2 H+ (R00286, EC 1.1.1.22). Catalysed by UDPglucose 6-dehydrogenase: E5E97_09540.
O-Phospho-L-serine <=> L-Serine. O-Phospho-L-serine + H2O <=> L-Serine + Orthophosphate (R00582, EC 3.1.3.3). Catalysed by phosphoserine phosphatase: serB (E5E97_00855).
(R)-Lactate <=> Pyruvate. (R)-Lactate + NAD+ <=> Pyruvate + NADH + H+ (R00704, EC 1.1.1.28). Catalysed by D-lactate dehydrogenase: E5E97_03495.
Ethanol <=> Acetaldehyde. Ethanol + NAD+ <=> Acetaldehyde + NADH + H+ (R00754, EC 1.1.1.1). Catalysed by S-(hydroxymethyl)glutathione dehydrogenase / alcohol dehydrogenase: E5E97_05275; acetaldehyde dehydrogenase / alcohol dehydrogenase: adhE; alcohol dehydrogenase: yiaY (E5E97_12380).
D-Fructose 1-phosphate <=> Glycerone phosphate. D-Fructose 1-phosphate <=> Glycerone phosphate + D-Glyceraldehyde (R02568, EC 4.1.2.13). Catalysed by fructose-bisphosphate aldolase, class II: fbaA.
alpha-D-Glucose <=> beta-D-Glucose (R01602, EC 5.1.3.3). Catalysed by aldose 1-epimerase: galM (E5E97_03300), E5E97_12170.
beta-D-Glucose <=> beta-D-Glucose 6-phosphate. ATP + beta-D-Glucose <=> ADP + beta-D-Glucose 6-phosphate (R01600, EC 2.7.1.2). Catalysed by glucokinase: E5E97_11410.
beta-D-Glucose <=> beta-D-Glucose 6-phosphate. Polyphosphate + beta-D-Glucose <=> Polyphosphate + beta-D-Glucose 6-phosphate (R02187, EC 2.7.1.63). Catalysed by polyphosphate glucokinase: E5E97_09155.
alpha-D-Glucose <=> alpha-D-Glucose 6-phosphate. ATP + alpha-D-Glucose <=> ADP + alpha-D-Glucose 6-phosphate (R01786, EC 2.7.1.2). Catalysed by glucokinase: E5E97_11410.
alpha-D-Glucose <=> alpha-D-Glucose 6-phosphate. Polyphosphate + alpha-D-Glucose <=> Polyphosphate + alpha-D-Glucose 6-phosphate (R02189, EC 2.7.1.63). Catalysed by polyphosphate glucokinase: E5E97_09155.
D-Glucose 1-phosphate <=> alpha-D-Glucose 6-phosphate (R00959, EC 5.4.2.2). Catalysed by phosphoglucomutase: E5E97_12780.
Butanal <=> Butanoyl-CoA. Butanal + CoA + NAD+ <=> Butanoyl-CoA + NADH + H+ (R01172, EC 1.2.1.10). Catalysed by acetaldehyde dehydrogenase (acetylating): E5E97_11320; acetaldehyde dehydrogenase / alcohol dehydrogenase: adhE.
Butanoyl-CoA <=> Crotonoyl-CoA. Butanoyl-CoA + NAD+ <=> Crotonoyl-CoA + NADH + H+ (R01171, EC 1.3.1.44). Catalysed by enoyl-[acyl-carrier protein] reductase / trans-2-enoyl-CoA reductase (NAD+): E5E97_04075, E5E97_18465.
Benzoyl phosphate <=> Benzoate. Benzoyl phosphate + H2O <=> Benzoate + Orthophosphate (R01421, EC 3.6.1.7). Catalysed by acylphosphatase: E5E97_16490.
Pyridoxamine <=> Pyridoxal. Pyridoxamine + H2O + Oxygen <=> Pyridoxal + Ammonia + Hydrogen peroxide (R01710, EC 1.4.3.5). Catalysed by pyridoxamine 5'-phosphate oxidase: pdxH (E5E97_11975).
Pyridoxine <=> Pyridoxal. Pyridoxine + Oxygen <=> Pyridoxal + Hydrogen peroxide (R01711, EC 1.4.3.5). Catalysed by pyridoxamine 5'-phosphate oxidase: pdxH.
L-Homoserine <=> O-Phospho-L-homoserine. ATP + L-Homoserine <=> ADP + O-Phospho-L-homoserine (R01771, EC 2.7.1.39). Catalysed by homoserine kinase: thrB (E5E97_20680).
O-Phospho-L-homoserine <=> L-Threonine. O-Phospho-L-homoserine + H2O <=> L-Threonine + Orthophosphate (R01466, EC 4.2.3.1). Catalysed by threonine synthase: E5E97_08395, thrC (E5E97_20675).
L-Homoserine <=> L-Aspartate 4-semialdehyde. L-Homoserine + NAD+ <=> L-Aspartate 4-semialdehyde + NADH + H+ (R01773, EC 1.1.1.3). Catalysed by bifunctional aspartokinase / homoserine dehydrogenase 1: thrA; bifunctional aspartokinase / homoserine dehydrogenase 2: E5E97_07220.
L-Homoserine <=> L-Aspartate 4-semialdehyde. L-Homoserine + NADP+ <=> L-Aspartate 4-semialdehyde + NADPH + H+ (R01775, EC 1.1.1.3). Catalysed by bifunctional aspartokinase / homoserine dehydrogenase 1: thrA; bifunctional aspartokinase / homoserine dehydrogenase 2: E5E97_07220.
L-Homoserine <=> O-Succinyl-L-homoserine. Succinyl-CoA + L-Homoserine <=> CoA + O-Succinyl-L-homoserine (R01777, EC 2.3.1.46). Catalysed by homoserine O-succinyltransferase/O-acetyltransferase: metA (E5E97_06720).
L-Rhamnose <=> L-Rhamnulose (R02437, EC 5.3.1.14). Catalysed by L-rhamnose isomerase: E5E97_09850.
L-Rhamnulose <=> L-Rhamnulose 1-phosphate. ATP + L-Rhamnulose <=> ADP + L-Rhamnulose 1-phosphate (R03014, EC 2.7.1.5). Catalysed by rhamnulokinase: rhaB (E5E97_09845).
L-Rhamnulose 1-phosphate <=> (S)-Lactaldehyde + Glycerone phosphate. L-Rhamnulose 1-phosphate <=> Glycerone phosphate + (S)-Lactaldehyde (R02263, EC 4.1.2.19). Catalysed by rhamnulose-1-phosphate aldolase: rhaD (E5E97_09830).
Trimethylamine N-oxide <=> Trimethylamine. Trimethylamine + 2 Ferricytochrome c + H2O <=> Trimethylamine N-oxide + 2 Ferrocytochrome c + 2 H+ (R02560, EC 1.7.2.3). Catalysed by trimethylamine-N-oxide reductase (cytochrome c): torA (E5E97_03000).
N-Succinyl-LL-2,6-diaminoheptanedioate <=> LL-2,6-Diaminoheptanedioate. N-Succinyl-LL-2,6-diaminoheptanedioate + H2O <=> Succinate + LL-2,6-Diaminoheptanedioate (R02734, EC 3.5.1.18). Catalysed by succinyl-diaminopimelate desuccinylase: dapE (E5E97_12455).
LL-2,6-Diaminoheptanedioate <=> meso-2,6-Diaminoheptanedioate (R02735, EC 5.1.1.7). Catalysed by diaminopimelate epimerase: dapF (E5E97_06645).
meso-2,6-Diaminoheptanedioate <=> L-Lysine. meso-2,6-Diaminoheptanedioate <=> L-Lysine + CO2 (R00451, EC 4.1.1.20). Catalysed by diaminopimelate decarboxylase: lysA (E5E97_06640).
D-Fructose <=> D-Fructose 1-phosphate. Protein N(pi)-phospho-L-histidine + D-Fructose <=> Protein histidine + D-Fructose 1-phosphate (R03232, EC 2.7.1.202). Catalysed by fructose PTS system EIIB component: E5E97_12035; fructose PTS system EIIBC or EIIC component: fruA (E5E97_15725).
3-Hydroxy-3-(4-methylpent-3-en-1-yl)glutaryl-CoA <=> 7-Methyl-3-oxo-6-octenoyl-CoA. 3-Hydroxy-3-(4-methylpent-3-en-1-yl)glutaryl-CoA <=> 7-Methyl-3-oxo-6-octenoyl-CoA + Acetate (R08090, EC 4.1.3.4). Catalysed by hydroxymethylglutaryl-CoA lyase: E5E97_17285.
7-Methyl-3-oxo-6-octenoyl-CoA <=> 5-Methylhex-4-enoyl-CoA + Acetyl-CoA. 7-Methyl-3-oxo-6-octenoyl-CoA + CoA <=> 5-Methylhex-4-enoyl-CoA + Acetyl-CoA (R08091, EC 2.3.1.16). Catalysed by acetyl-CoA acyltransferase: fadA, fadI.
(2E)-5-Methylhexa-2,4-dienoyl-CoA <=> 3-Hydroxy-5-methylhex-4-enoyl-CoA. (2E)-5-Methylhexa-2,4-dienoyl-CoA + H2O <=> 3-Hydroxy-5-methylhex-4-enoyl-CoA (R08093, EC 4.2.1.17). Catalysed by 3-hydroxyacyl-CoA dehydrogenase / enoyl-CoA hydratase / 3-hydroxybutyryl-CoA epimerase: fadJ; 3-hydroxyacyl-CoA dehydrogenase / enoyl-CoA hydratase / 3-hydroxybutyryl-CoA epimerase / enoyl-CoA isomerase: fadB.
3-Hydroxy-5-methylhex-4-enoyl-CoA <=> 5-Methyl-3-oxo-4-hexenoyl-CoA. 3-Hydroxy-5-methylhex-4-enoyl-CoA + NAD+ <=> 5-Methyl-3-oxo-4-hexenoyl-CoA + NADH + H+ (R08094, EC 1.1.1.35). Catalysed by 3-hydroxyacyl-CoA dehydrogenase / enoyl-CoA hydratase / 3-hydroxybutyryl-CoA epimerase: fadJ; 3-hydroxyacyl-CoA dehydrogenase / enoyl-CoA hydratase / 3-hydroxybutyryl-CoA epimerase / enoyl-CoA isomerase: fadB.
5-Methyl-3-oxo-4-hexenoyl-CoA <=> 3-Methylcrotonyl-CoA. 5-Methyl-3-oxo-4-hexenoyl-CoA + CoA <=> 3-Methylcrotonyl-CoA + Acetyl-CoA (R08095, EC 2.3.1.16). Catalysed by acetyl-CoA acyltransferase: fadA, fadI.
2-Aminoethylphosphonate <=> Phosphonoacetaldehyde. 2-Aminoethylphosphonate + Pyruvate <=> Phosphonoacetaldehyde + L-Alanine (R04152, EC 2.6.1.37). Catalysed by 2-aminoethylphosphonate-pyruvate transaminase: phnW (E5E97_14930).
O-Phospho-L-serine <=> 3-Phosphonooxypyruvate. O-Phospho-L-serine + 2-Oxoglutarate <=> 3-Phosphonooxypyruvate + L-Glutamate (R04173, EC 2.6.1.52). Catalysed by phosphoserine aminotransferase: serC (E5E97_17560).
2,3,4,5-Tetrahydrodipicolinate <=> (2S,4S)-4-Hydroxy-2,3,4,5-tetrahydrodipicolinate. 2,3,4,5-Tetrahydrodipicolinate + NAD+ + H2O <=> (2S,4S)-4-Hydroxy-2,3,4,5-tetrahydrodipicolinate + NADH + H+ (R04198, EC 1.17.1.8). Catalysed by 4-hydroxy-tetrahydrodipicolinate reductase: dapB (E5E97_18970).
2,3,4,5-Tetrahydrodipicolinate <=> (2S,4S)-4-Hydroxy-2,3,4,5-tetrahydrodipicolinate. 2,3,4,5-Tetrahydrodipicolinate + NADP+ + H2O <=> (2S,4S)-4-Hydroxy-2,3,4,5-tetrahydrodipicolinate + NADPH + H+ (R04199, EC 1.17.1.8). Catalysed by 4-hydroxy-tetrahydrodipicolinate reductase: dapB.
2,3,4,5-Tetrahydrodipicolinate <=> N-Succinyl-2-L-amino-6-oxoheptanedioate. Succinyl-CoA + 2,3,4,5-Tetrahydrodipicolinate + H2O <=> CoA + N-Succinyl-2-L-amino-6-oxoheptanedioate (R04365, EC 2.3.1.117). Catalysed by 2,3,4,5-tetrahydropyridine-2,6-dicarboxylate N-succinyltransferase: dapD (E5E97_10485).
N-Succinyl-LL-2,6-diaminoheptanedioate <=> N-Succinyl-2-L-amino-6-oxoheptanedioate. N-Succinyl-LL-2,6-diaminoheptanedioate + 2-Oxoglutarate <=> N-Succinyl-2-L-amino-6-oxoheptanedioate + L-Glutamate (R04475, EC 2.6.1.17). Catalysed by acetylornithine/N-succinyldiaminopimelate aminotransferase: E5E97_21840.
trans-3-Chloro-2-propene-1-ol <=> trans-3-Chloroallyl aldehyde. trans-3-Chloro-2-propene-1-ol + NAD+ <=> trans-3-Chloroallyl aldehyde + NADH + H+ (R05233, EC 1.1.1.1). Catalysed by S-(hydroxymethyl)glutathione dehydrogenase / alcohol dehydrogenase: E5E97_05275; acetaldehyde dehydrogenase / alcohol dehydrogenase: adhE; alcohol dehydrogenase: yiaY.
cis-3-Chloro-2-propene-1-ol <=> cis-3-Chloroallyl aldehyde. cis-3-Chloro-2-propene-1-ol + NAD+ <=> cis-3-Chloroallyl aldehyde + NADH + H+ (R05234, EC 1.1.1.1). Catalysed by S-(hydroxymethyl)glutathione dehydrogenase / alcohol dehydrogenase: E5E97_05275; acetaldehyde dehydrogenase / alcohol dehydrogenase: adhE; alcohol dehydrogenase: yiaY.
Benzoylacetyl-CoA <=> Benzoyl-CoA. Benzoylacetyl-CoA + CoA <=> Benzoyl-CoA + Acetyl-CoA (R05506, EC 2.3.1.16). Catalysed by acetyl-CoA acyltransferase: fadA, fadI.
1-Hydroxymethylnaphthalene <=> 1-Naphthaldehyde. 1-Hydroxymethylnaphthalene + NAD+ <=> 1-Naphthaldehyde + NADH + H+ (R06917, EC 1.1.1.1). Catalysed by S-(hydroxymethyl)glutathione dehydrogenase / alcohol dehydrogenase: E5E97_05275; acetaldehyde dehydrogenase / alcohol dehydrogenase: adhE; alcohol dehydrogenase: yiaY.
(2-Naphthyl)methanol <=> 2-Naphthaldehyde. (2-Naphthyl)methanol + NAD+ <=> 2-Naphthaldehyde + NADH + H+ (R06927, EC 1.1.1.1). Catalysed by S-(hydroxymethyl)glutathione dehydrogenase / alcohol dehydrogenase: E5E97_05275; acetaldehyde dehydrogenase / alcohol dehydrogenase: adhE; alcohol dehydrogenase: yiaY.
2-Phenylacetamide <=> Phenylacetic acid. 2-Phenylacetamide + H2O <=> Phenylacetic acid + Ammonia (R02540, EC 3.5.1.4). Catalysed by amidase: E5E97_08240.
Benzamide <=> Benzoate. Benzamide + H2O <=> Benzoate + Ammonia (R05590, EC 3.5.1.4). Catalysed by amidase: E5E97_08240.
Trinitrotoluene <=> 4-Hydroxylamino-2,6-dinitrotoluene. Trinitrotoluene + 2 NADPH + 2 H+ <=> 4-Hydroxylamino-2,6-dinitrotoluene + 2 NADP+ + H2O (R08014, EC 1.-.-.-). Catalysed by N-ethylmaleimide reductase: E5E97_08215, E5E97_18575.
2,4-Diamino-6-nitrotoluene <=> 2,4-Diamino-6-hydroxylaminotoluene (R08034, EC 1.12.99.6). Catalysed by hydrogenase large subunit: hybC (E5E97_17890); hydrogenase small subunit: hybO (E5E97_17905).
Trinitrotoluene <=> 4-Hydroxylamino-2,6-dinitrotoluene. Trinitrotoluene + 2 NADH + 2 H+ <=> 4-Hydroxylamino-2,6-dinitrotoluene + 2 NAD+ + H2O (R08017, EC 1.-.-.-). Catalysed by N-ethylmaleimide reductase: E5E97_08215, E5E97_18575.
Trinitrotoluene <=> 2-Hydroxylamino-4,6-dinitrotoluene. Trinitrotoluene + 2 NADH + 2 H+ <=> 2-Hydroxylamino-4,6-dinitrotoluene + 2 NAD+ + H2O (R08042, EC 1.-.-.-). Catalysed by N-ethylmaleimide reductase: E5E97_08215, E5E97_18575.
(R)-Lactate <=> Methylglyoxal. (R)-Lactate <=> Methylglyoxal + H2O (R09796, EC 4.2.1.130). Catalysed by D-lactate dehydratase / protein deglycase: hchA (E5E97_21220).
3,24-Dioxocholest-4-en-26-oyl-CoA <=> 3-Oxochol-4-en-24-oyl-CoA. 3,24-Dioxocholest-4-en-26-oyl-CoA + CoA <=> 3-Oxochol-4-en-24-oyl-CoA + Propanoyl-CoA (R13467, EC 2.3.1.16). Catalysed by acetyl-CoA acyltransferase: fadA, fadI.
3,22-Dioxochol-4-en-24-oyl-CoA <=> 3-Oxopregnene-20-carboxyl-CoA. 3,22-Dioxochol-4-en-24-oyl-CoA + CoA <=> 3-Oxopregnene-20-carboxyl-CoA + Acetyl-CoA (R13471, EC 2.3.1.16). Catalysed by acetyl-CoA acyltransferase: fadA, fadI.
3-[(3aS,4S,5R,7aS)-5-Hydroxy-7a-methyl-1-oxooctahydro-1H-inden-4-yl]-3-oxopropanoyl-CoA <=> (3aS,4S,5R,7aS)-5-Hydroxy-7a-methyl-1-oxooctahydro-1H-indene-4-carboxyl-CoA + Acetyl-CoA. 3-[(3aS,4S,5R,7aS)-5-Hydroxy-7a-methyl-1-oxooctahydro-1H-inden-4-yl]-3-oxopropanoyl-CoA + CoA <=> (3aS,4S,5R,7aS)-5-Hydroxy-7a-methyl-1-oxooctahydro-1H-indene-4-carboxyl-CoA + Acetyl-CoA (R13479, EC 2.3.1.16). Catalysed by acetyl-CoA acyltransferase: fadA, fadI.
9-Carboxy-6-methyl-3,7-dioxononanoyl-CoA <=> 7-Carboxy-4-methyl-5-oxoheptanoyl-CoA. 9-Carboxy-6-methyl-3,7-dioxononanoyl-CoA + CoA <=> 7-Carboxy-4-methyl-5-oxoheptanoyl-CoA + Acetyl-CoA (R13483, EC 2.3.1.16). Catalysed by acetyl-CoA acyltransferase: fadA, fadI.

## Other genes on the map
E5E97_02995: cytochrome C [K03532]
torD (E5E97_22635): molecular chaperone TorD [K03533]
fdx (E5E97_13980): ISC system 2Fe-2S type ferredoxin [K04755]

## Modules complete in this genome
Pentose phosphate pathway, non-oxidative phase, fructose-6P => ribose-5P (M00007)
Assimilatory sulfate reduction, sulfate => H2S (M00176)
Dissimilatory nitrate reduction, nitrate => ammonia (M00530)
Phosphate acetyltransferase-acetate kinase pathway, acetyl-CoA => acetate (M00579)
CAM (Crassulacean acid metabolism), dark (M00168)
Methylcitrate cycle (M00982)
Sulfur reduction, sulfur => sulfide (M00986)

## Related pathways
Glycolysis / Gluconeogenesis; Citrate cycle (TCA cycle); Pentose phosphate pathway; Fructose and mannose metabolism; Ascorbate and aldarate metabolism; Purine metabolism; Glycine, serine and threonine metabolism; Lysine biosynthesis; Lysine degradation; Tyrosine metabolism; Phenylalanine metabolism; Benzoate degradation; Phosphonate and phosphinate metabolism; Inositol phosphate metabolism; Pyruvate metabolism; Chloroalkane and chloroalkene degradation; Naphthalene degradation; Aminobenzoate degradation; Glyoxylate and dicarboxylate metabolism; Nitrotoluene degradation; Styrene degradation; Methane metabolism; Carbon fixation by Calvin cycle; Other carbon fixation pathways; Vitamin B6 metabolism; Nicotinate and nicotinamide metabolism; Pinene, camphor and geraniol degradation; Nitrogen metabolism; Sulfur metabolism; Caprolactam degradation
